Metabolic pathways - Prionailurus viverrinus (fishing cat) (part 2 of 15)
KEGG pathway pviv01100
Organism: Prionailurus viverrinus (fishing cat) (Eukaryotes > Animals > Mammals > Carnivora)
Genes are placed on KEGG's reference pathway by orthology. The organism may not use every step.

[Cholesterol biosynthesis, FPP => cholesterol (module M00101, complete in this genome)]
Step 16: 7-Dehydrocholesterol <=> Cholesterol. Cholesterol + NAD+ <=> 7-Dehydrocholesterol + NADH + H+ (R01451, EC 1.3.1.21). Catalysed by 7-dehydrocholesterol reductase: DHCR7 (125176192). Alternatively: Cholesterol + NADP+ <=> 7-Dehydrocholesterol + NADPH + H+ (R01456, EC 1.3.1.21). Catalysed by 7-dehydrocholesterol reductase: DHCR7.

[N-glycan precursor biosynthesis (module M00055, complete in this genome)]
Step 1: Dolichyl phosphate <=> N-Acetyl-D-glucosaminyldiphosphodolichol. UDP-N-acetyl-alpha-D-glucosamine + Dolichyl phosphate <=> UMP + N-Acetyl-D-glucosaminyldiphosphodolichol (R05969, EC 2.7.8.15). Catalysed by UDP-N-acetylglucosamine--dolichyl-phosphate N-acetylglucosaminephosphotransferase: DPAGT1 (125146876).
Step 2: N-Acetyl-D-glucosaminyldiphosphodolichol <=> N,N'-Chitobiosyldiphosphodolichol. UDP-N-acetyl-D-glucosamine + N-Acetyl-D-glucosaminyldiphosphodolichol <=> UDP + N,N'-Chitobiosyldiphosphodolichol (R05970, EC 2.4.1.141). Catalysed by beta-1,4-N-acetylglucosaminyltransferase: ALG13 (125157135); beta-1,4-N-acetylglucosaminyltransferase: ALG14 (125173968).
Step 3: N,N'-Chitobiosyldiphosphodolichol <=> (GlcNAc)2 (Man)1 (PP-Dol)1. GDP-D-mannose + N,N'-Chitobiosyldiphosphodolichol <=> GDP + G00003 (R05972, EC 2.4.1.142). Catalysed by beta-1,4-mannosyltransferase: ALG1 (125154592).
Step 4: (GlcNAc)2 (Man)1 (PP-Dol)1 <=> (GlcNAc)2 (Man)2 (PP-Dol)1. GDP-D-mannose + G00003 <=> GDP + G00004 (R05973, EC 2.4.1.132). Catalysed by alpha-1,3/alpha-1,6-mannosyltransferase: ALG2 (125150503).
Step 5: (GlcNAc)2 (Man)2 (PP-Dol)1 <=> (GlcNAc)2 (Man)3 (PP-Dol)1. GDP-D-mannose + G00004 <=> GDP + G00005 (R06238, EC 2.4.1.257). Catalysed by alpha-1,3/alpha-1,6-mannosyltransferase: ALG2.
Step 6: (GlcNAc)2 (Man)3 (PP-Dol)1 <=> (GlcNAc)2 (Man)4 (PP-Dol)1. G00005 + GDP-D-mannose <=> G10526 + GDP (R06127, EC 2.4.1.131). Catalysed by alpha-1,2-mannosyltransferase: ALG11 (125165226).
Step 7: (GlcNAc)2 (Man)4 (PP-Dol)1 <=> (GlcNAc)2 (Man)5 (PP-Dol)1. G10526 + GDP-D-mannose <=> G00006 + GDP (R06128, EC 2.4.1.131). Catalysed by alpha-1,2-mannosyltransferase: ALG11.
Step 8: (GlcNAc)2 (Man)5 (PP-Dol)1 <=> (GlcNAc)2 (Man)6 (PP-Dol)1. Dolichyl phosphate D-mannose + G00006 <=> Dolichyl phosphate + G10595 (R06258, EC 2.4.1.258). Catalysed by alpha-1,3-mannosyltransferase: ALG3 (125175101).
Step 9: (GlcNAc)2 (Man)6 (PP-Dol)1 <=> (GlcNAc)2 (Man)7 (PP-Dol)1. Dolichyl phosphate D-mannose + G10595 <=> Dolichyl phosphate + G10596 (R06259, EC 2.4.1.259). Catalysed by alpha-1,2-mannosyltransferase: ALG9 (125176174).
Step 10: (GlcNAc)2 (Man)7 (PP-Dol)1 <=> (GlcNAc)2 (Man)8 (PP-Dol)1. Dolichyl phosphate D-mannose + G10596 <=> Dolichyl phosphate + G10597 (R06260, EC 2.4.1.260). Catalysed by alpha-1,6-mannosyltransferase: ALG12 (125170127).
Step 11: (GlcNAc)2 (Man)8 (PP-Dol)1 <=> (GlcNAc)2 (Man)9 (PP-Dol)1. Dolichyl phosphate D-mannose + G10597 <=> Dolichyl phosphate + G00007 (R06261, EC 2.4.1.261). Catalysed by alpha-1,2-mannosyltransferase: ALG9.
Step 12: From the substrate of step 1: Dolichyl phosphate <=> Dolichyl beta-D-glucosyl phosphate. UDP-glucose + Dolichyl phosphate <=> UDP + Dolichyl beta-D-glucosyl phosphate (R01005, EC 2.4.1.117). Catalysed by dolichyl-phosphate beta-glucosyltransferase: ALG5 (125168766).
Step 13: Dolichyl beta-D-glucosyl phosphate + (GlcNAc)2 (Man)9 (PP-Dol)1 <=> (Glc)1 (GlcNAc)2 (Man)9 (PP-Dol)1. Dolichyl D-glucosyl phosphate + G00007 <=> Dolichyl phosphate + G10598 (R06262, EC 2.4.1.267). Catalysed by alpha-1,3-glucosyltransferase: ALG6 (125174055).
Step 14: (Glc)1 (GlcNAc)2 (Man)9 (PP-Dol)1 <=> (Glc)2 (GlcNAc)2 (Man)9 (PP-Dol)1. Dolichyl D-glucosyl phosphate + G10598 <=> Dolichyl phosphate + G10599 (R06263, EC 2.4.1.265). Catalysed by alpha-1,3-glucosyltransferase: ALG8 (125146754).
Step 15: (Glc)2 (GlcNAc)2 (Man)9 (PP-Dol)1 <=> (Glc)3 (GlcNAc)2 (Man)9 (PP-Dol)1. Dolichyl D-glucosyl phosphate + G10599 <=> Dolichyl phosphate + G00008 (R06264, EC 2.4.1.256). Catalysed by alpha-1,2-glucosyltransferase: 125170803.

[Citrate cycle (TCA cycle, Krebs cycle) (module M00009, complete in this genome)]
Step 1: Acetyl-CoA + Oxaloacetate <=> Citrate. Citrate + CoA <=> Acetyl-CoA + H2O + Oxaloacetate (R00351, EC 2.3.3.1). Catalysed by citrate synthase: CS (125170214).
Step 2: Citrate <=> Isocitrate. Citrate <=> cis-Aconitate + H2O (R01325, EC 4.2.1.3). Catalysed by aconitate hydratase: ACO1 (125150586), ACO2 (125169455). Then: Isocitrate <=> cis-Aconitate + H2O (R01900, EC 4.2.1.3). Catalysed by aconitate hydratase: ACO1, ACO2. Alternatively: Citrate <=> Isocitrate (R01324, EC 4.2.1.3). Catalysed by aconitate hydratase: ACO1, ACO2.
Step 3: Isocitrate <=> 2-Oxoglutarate. Isocitrate + NADP+ <=> Oxalosuccinate + NADPH + H+ (R01899, EC 1.1.1.42). Catalysed by isocitrate dehydrogenase: IDH2 (125167382), IDH1 (125173545). Then: Oxalosuccinate <=> 2-Oxoglutarate + CO2 (R00268, EC 1.1.1.42). Catalysed by isocitrate dehydrogenase: IDH2, IDH1. Alternatively: Isocitrate + NADP+ <=> 2-Oxoglutarate + CO2 + NADPH + H+ (R00267, EC 1.1.1.42). Catalysed by isocitrate dehydrogenase: IDH2, IDH1. Alternatively: Isocitrate + NAD+ <=> 2-Oxoglutarate + CO2 + NADH + H+ (R00709, EC 1.1.1.41). Catalysed by isocitrate dehydrogenase (NAD+): IDH3A (125158998), IDH3G (125159315), IDH3B (125162563), 125176616.
Step 4: 2-Oxoglutarate + Enzyme N6-(lipoyl)lysine => [Dihydrolipoyllysine-residue succinyltransferase] S-succinyldihydrolipoyllysine. 2-Oxoglutarate + Thiamin diphosphate <=> 3-Carboxy-1-hydroxypropyl-ThPP + CO2 (R00621, EC 1.2.4.2). Catalysed by 2-oxoglutarate dehydrogenase E1 component: OGDHL (125148403), OGDH (125160141). Then: 3-Carboxy-1-hydroxypropyl-ThPP + Enzyme N6-(lipoyl)lysine <=> [Dihydrolipoyllysine-residue succinyltransferase] S-succinyldihydrolipoyllysine + Thiamin diphosphate (R03316, EC 1.2.4.2). Catalysed by 2-oxoglutarate dehydrogenase E1 component: OGDHL, OGDH. Alternatively: 2-Oxoglutarate + Enzyme N6-(lipoyl)lysine <=> [Dihydrolipoyllysine-residue succinyltransferase] S-succinyldihydrolipoyllysine + CO2 (R01700, EC 1.2.4.2). Catalysed by 2-oxoglutarate dehydrogenase E1 component: OGDHL, OGDH.
Step 5: [Dihydrolipoyllysine-residue succinyltransferase] S-succinyldihydrolipoyllysine => Succinyl-CoA + Enzyme N6-(dihydrolipoyl)lysine. Succinyl-CoA + Enzyme N6-(dihydrolipoyl)lysine <=> CoA + [Dihydrolipoyllysine-residue succinyltransferase] S-succinyldihydrolipoyllysine (R02570, EC 2.3.1.61). Catalysed by 2-oxoglutarate dehydrogenase E2 component (dihydrolipoamide succinyltransferase): DLST (125168716).
Step 6: Enzyme N6-(dihydrolipoyl)lysine <=> Enzyme N6-(lipoyl)lysine. Enzyme N6-(dihydrolipoyl)lysine + NAD+ <=> Enzyme N6-(lipoyl)lysine + NADH + H+ (R07618, EC 1.8.1.4). Catalysed by dihydrolipoyl dehydrogenase: DLD (125160968).
Step 7: Succinyl-CoA <=> Succinate. GTP + Succinate + CoA <=> GDP + Orthophosphate + Succinyl-CoA (R00432, EC 6.2.1.4). Catalysed by succinyl-CoA synthetase alpha subunit: SUCLG1 (125162527); succinyl-CoA synthetase beta subunit: SUCLG2 (125156727), SUCLA2 (125172136). Alternatively: ITP + Succinate + CoA <=> IDP + Orthophosphate + Succinyl-CoA (R00727, EC 6.2.1.4). Catalysed by succinyl-CoA synthetase alpha subunit: SUCLG1; succinyl-CoA synthetase beta subunit: SUCLG2, SUCLA2.
Step 8: Succinate <=> Fumarate. Quinone + Succinate <=> Hydroquinone + Fumarate (R02164, EC 1.3.5.1). Catalysed by succinate dehydrogenase (ubiquinone) flavoprotein subunit: SDHA (125159809); succinate dehydrogenase (ubiquinone) iron-sulfur subunit: SDHB (125173302); succinate dehydrogenase (ubiquinone) cytochrome b560 subunit: SDHC (125155040); succinate dehydrogenase (ubiquinone) membrane anchor subunit: SDHD (125176290).
Step 9: Fumarate <=> (S)-Malate. (S)-Malate <=> Fumarate + H2O (R01082, EC 4.2.1.2). Catalysed by fumarate hydratase, class II: FH (125155563).
Step 10: (S)-Malate <=> Oxaloacetate. (S)-Malate + NAD+ <=> Oxaloacetate + NADH + H+ (R00342, EC 1.1.1.37). Catalysed by malate dehydrogenase: MDH1 (125161938); malate dehydrogenase: MDH2 (125154022).

[Pentose phosphate pathway (Pentose phosphate cycle) (module M00004, complete in this genome)]
Step 1: beta-D-Glucose 6-phosphate <=> D-Glucono-1,5-lactone 6-phosphate. beta-D-Glucose 6-phosphate + NADP+ <=> D-Glucono-1,5-lactone 6-phosphate + NADPH + H+ (R02736, EC 1.1.1.363, 1.1.1.49). Catalysed by glucose-6-phosphate 1-dehydrogenase: G6PD (125159285); hexose-6-phosphate dehydrogenase: H6PD (125172593). Alternatively: beta-D-Glucose 6-phosphate + NAD+ <=> D-Glucono-1,5-lactone 6-phosphate + NADH + H+ (R10907, EC 1.1.1.363). Catalysed by glucose-6-phosphate 1-dehydrogenase: G6PD.
Step 2: D-Glucono-1,5-lactone 6-phosphate <=> 6-Phospho-D-gluconate. D-Glucono-1,5-lactone 6-phosphate + H2O <=> 6-Phospho-D-gluconate (R02035, EC 3.1.1.31). Catalysed by 6-phosphogluconolactonase: PGLS (125161208); hexose-6-phosphate dehydrogenase: H6PD.
Step 3: 6-Phospho-D-gluconate <=> D-Ribulose 5-phosphate. 6-Phospho-D-gluconate + NADP+ <=> D-Ribulose 5-phosphate + CO2 + NADPH + H+ (R01528, EC 1.1.1.44). Catalysed by 6-phosphogluconate dehydrogenase: PGD (125171943). Alternatively: 6-Phospho-D-gluconate + NAD+ <=> D-Ribulose 5-phosphate + CO2 + NADH + H+ (R10221, EC 1.1.1.343). Catalysed by 6-phosphogluconate dehydrogenase: PGD.
Step 4: D-Ribulose 5-phosphate <=> D-Xylulose 5-phosphate (R01529, EC 5.1.3.1). Catalysed by ribulose-phosphate 3-epimerase: RPE (125171833).
Step 5: From the product of step 3: D-Ribulose 5-phosphate <=> D-Ribose 5-phosphate. D-Ribose 5-phosphate <=> D-Ribulose 5-phosphate (R01056, EC 5.3.1.6). Catalysed by ribose 5-phosphate isomerase A: RPIA (125162007).
Step 6: D-Ribose 5-phosphate + D-Xylulose 5-phosphate <=> Sedoheptulose 7-phosphate + D-Glyceraldehyde 3-phosphate. Sedoheptulose 7-phosphate + D-Glyceraldehyde 3-phosphate <=> D-Ribose 5-phosphate + D-Xylulose 5-phosphate (R01641, EC 2.2.1.1). Catalysed by transketolase: TKTL1 (125159422), TKT (125160942), TKTL2 (125163981).
Step 7: Sedoheptulose 7-phosphate + D-Glyceraldehyde 3-phosphate <=> D-Erythrose 4-phosphate + D-Fructose 6-phosphate (R08575, EC 2.2.1.2). Catalysed by transaldolase: TALDO1 (125176431).
Step 8: D-Erythrose 4-phosphate + D-Xylulose 5-phosphate <=> D-Fructose 6-phosphate + D-Glyceraldehyde 3-phosphate. D-Fructose 6-phosphate + D-Glyceraldehyde 3-phosphate <=> D-Erythrose 4-phosphate + D-Xylulose 5-phosphate (R01067, EC 2.2.1.1). Catalysed by transketolase: TKTL1, TKT, TKTL2.
Step 9: D-Fructose 6-phosphate <=> alpha-D-Glucose 6-phosphate. alpha-D-Glucose 6-phosphate <=> D-Fructose 6-phosphate (R13199, EC 5.3.1.9). Catalysed by glucose-6-phosphate isomerase: GPI (125152473).
Step 10: alpha-D-Glucose 6-phosphate <=> beta-D-Glucose 6-phosphate (R02739, EC 5.3.1.9). Catalysed by glucose-6-phosphate isomerase: GPI.

[Glycolysis (Embden-Meyerhof pathway), glucose => pyruvate (module M00001, complete in this genome)]
Step 1: alpha-D-Glucose <=> alpha-D-Glucose 6-phosphate. ATP + alpha-D-Glucose <=> ADP + alpha-D-Glucose 6-phosphate (R01786, EC 2.7.1.1, 2.7.1.2). Catalysed by hexokinase: HK1 (125147781), HKDC1 (125147923), HK3 (125148831), HK2 (125162625); glucokinase: GCK (125153345). Alternatively: alpha-D-Glucose + ADP <=> alpha-D-Glucose 6-phosphate + AMP (R09085, EC 2.7.1.147). Catalysed by ADP-dependent glucokinase: ADPGK (125168234).
Step 2: alpha-D-Glucose 6-phosphate <=> D-Fructose 6-phosphate. Reaction R13199 (GPI), as in step 9 of module M00004.
Step 3: D-Fructose 6-phosphate <=> D-Fructose 1,6-bisphosphate. ATP + D-Fructose 6-phosphate <=> ADP + D-Fructose 1,6-bisphosphate (R00756, EC 2.7.1.11). Catalysed by 6-phosphofructokinase 1: PFKL (125159098), PFKP (125159572), PFKM (125169658).
Step 4: D-Fructose 1,6-bisphosphate <=> Glycerone phosphate + D-Glyceraldehyde 3-phosphate (R01068, EC 4.1.2.13). Catalysed by fructose-bisphosphate aldolase, class I: ALDOB (125150268), ALDOC (125151547), ALDOA (125154683).
Step 5: Glycerone phosphate <=> D-Glyceraldehyde 3-phosphate. D-Glyceraldehyde 3-phosphate <=> Glycerone phosphate (R01015, EC 5.3.1.1). Catalysed by triosephosphate isomerase (TIM): TPI1 (125171157).
Step 6: D-Glyceraldehyde 3-phosphate <=> 3-Phospho-D-glyceroyl phosphate. D-Glyceraldehyde 3-phosphate + Orthophosphate + NAD+ <=> 3-Phospho-D-glyceroyl phosphate + NADH + H+ (R01061, EC 1.2.1.12). Catalysed by glyceraldehyde 3-phosphate dehydrogenase (phosphorylating): 125147583, 125156760, 125167887, GAPDH (125169970); glyceraldehyde-3-phosphate dehydrogenase (phosphorylating), spermatogenic: GAPDHS (125153575).
Step 7: 3-Phospho-D-glyceroyl phosphate <=> 3-Phospho-D-glycerate. ATP + 3-Phospho-D-glycerate <=> ADP + 3-Phospho-D-glyceroyl phosphate (R01512, EC 2.7.2.3). Catalysed by phosphoglycerate kinase: PGK1 (125157636), PGK2 (125165678).
Step 8: 3-Phospho-D-glycerate <=> 2-Phospho-D-glycerate. 2-Phospho-D-glycerate <=> 3-Phospho-D-glycerate (R01518, EC 5.4.2.11). Catalysed by 2,3-bisphosphoglycerate-dependent phosphoglycerate mutase: PGAM1 (125148053), PGAM2 (125158395), 125171516; bisphosphoglycerate/phosphoglycerate mutase: BPGM (125160935).
Step 9: 2-Phospho-D-glycerate <=> Phosphoenolpyruvate. 2-Phospho-D-glycerate <=> Phosphoenolpyruvate + H2O (R00658, EC 4.2.1.11). Catalysed by enolase 1/2/3: ENO3 (125151246), ENO2 (125171160), ENO1 (125172856); enolase 4: ENO4 (125147863).
Step 10: Phosphoenolpyruvate <=> Pyruvate. ATP + Pyruvate <=> ADP + Phosphoenolpyruvate (R00200, EC 2.7.1.40). Catalysed by pyruvate kinase: PKM (125167271); pyruvate kinase isozymes R/L: PKLR (125155372).

[O-glycan biosynthesis, mannose type (core M3) (module M00872, complete in this genome)]
Step 1: Dolichyl phosphate D-mannose + [Protein]-L-serine <=> (Man)1 (Ser/Thr)1. Dolichyl phosphate D-mannose + [Protein]-L-serine <=> Dolichyl phosphate + G13027 (R07620, EC 2.4.1.109). Catalysed by dolichyl-phosphate-mannose-protein mannosyltransferase: POMT1 (125150254), POMT2 (125167939).
Step 2: (Man)1 (Ser/Thr)1 <=> (GlcNAc)1 (Man)1 (Ser/Thr)1. UDP-N-acetyl-D-glucosamine + G13027 <=> UDP + G13087 (R11407, EC 2.4.1.312). Catalysed by protein O-mannose beta-1,4-N-acetylglucosaminyltransferase: POMGNT2 (125175437).
Step 3: (GlcNAc)1 (Man)1 (Ser/Thr)1 <=> O-mannose core M3. G13087 + UDP-N-acetyl-D-galactosamine <=> O-mannose core M3 + UDP (R12292, EC 2.4.1.313). Catalysed by beta-1,3-N-acetylgalactosaminyltransferase 2: B3GALNT2 (125147744).
Step 4: O-mannose core M3 <=> Phospho-core M3. O-mannose core M3 + ATP <=> Phospho-core M3 + ADP (R12293, EC 2.7.1.183). Catalysed by glycoprotein-mannosyl O6-kinase: POMK (125164939).
Step 5: New starting compound: CTP + D-Ribitol 5-phosphate <=> CDP-ribitol. CTP + D-Ribitol 5-phosphate <=> Diphosphate + CDP-ribitol (R02921, EC 2.7.7.40). Catalysed by D-ribitol-5-phosphate cytidylyltransferase: CRPPA (125161114).
Step 6: CDP-ribitol + Phospho-core M3 <=> (GalNAc)1 (GlcNAc)1 (Man)1 (Rib-ol)1 (P)2 (Ser/Thr)1. Phospho-core M3 + CDP-ribitol <=> G13093 + CMP (R12294, EC 2.7.8.-). Catalysed by fukutin: FKTN (125150720).
Step 7: (GalNAc)1 (GlcNAc)1 (Man)1 (Rib-ol)1 (P)2 (Ser/Thr)1 <=> (GalNAc)1 (GlcNAc)1 (Man)1 (Rib-ol)2 (P)3 (Ser/Thr)1. G13093 + CDP-ribitol <=> G13094 + CMP (R12295, EC 2.7.8.-). Catalysed by fukutin-related protein: FKRP (125152797).
Step 8: (GalNAc)1 (GlcNAc)1 (Man)1 (Rib-ol)2 (P)3 (Ser/Thr)1 <=> (GalNAc)1 (GlcNAc)1 (Man)1 (Rib-ol)2 (Xyl)1 (P)3 (Ser/Thr)1. UDP-D-xylose + G13094 <=> UDP + G13095 (R12244, EC 2.4.2.61). Catalysed by alpha-dystroglycan beta1,4-xylosyltransferase: RXYLT1 (125170955).
Step 9: (GalNAc)1 (GlcNAc)1 (Man)1 (Rib-ol)2 (Xyl)1 (P)3 (Ser/Thr)1 <=> (GalNAc)1 (GlcA)1 (GlcNAc)1 (Man)1 (Rib-ol)2 (Xyl)1 (P)3 (Ser/Thr)1. G13095 + UDP-D-glucuronate <=> G13096 + UDP (R12296, EC 2.4.1.-). Catalysed by beta-1,4-glucuronyltransferase 1: B4GAT1 (125146937).
Step 10: (GalNAc)1 (GlcA)1 (GlcNAc)1 (Man)1 (Rib-ol)2 (Xyl)1 (P)3 (Ser/Thr)1 <=> (GalNAc)1 (GlcA)1 (GlcNAc)1 (Man)1 (Rib-ol)2 (Xyl)2 (P)3 (Ser/Thr)1. G13096 + UDP-D-xylose <=> G13097 + UDP (R12297, EC 2.4.2.-). Catalysed by glycosyltransferase-like protein LARGE: LARGE1 (125170963), LARGE2 (125177250).
Step 11: (GalNAc)1 (GlcA)1 (GlcNAc)1 (Man)1 (Rib-ol)2 (Xyl)2 (P)3 (Ser/Thr)1 <=> (GalNAc)1 (GlcA)2 (GlcNAc)1 (Man)1 (Rib-ol)2 (Xyl)2 (P)3 (Ser/Thr)1. G13097 + UDP-D-glucuronate <=> G13098 + UDP (R12298, EC 2.4.1.-). Catalysed by glycosyltransferase-like protein LARGE: LARGE1, LARGE2.

[De novo purine biosynthesis, PRPP + glutamine => IMP (module M00048, complete in this genome)]
Step 1: 5-Phospho-alpha-D-ribose 1-diphosphate + L-Glutamine <=> 5-Phosphoribosylamine. 5-Phosphoribosylamine + Diphosphate + L-Glutamate <=> L-Glutamine + 5-Phospho-alpha-D-ribose 1-diphosphate + H2O (R01072, EC 2.4.2.14). Catalysed by amidophosphoribosyltransferase: PPAT (125163378).
Step 2: 5-Phosphoribosylamine <=> 5'-Phosphoribosylglycinamide. ATP + 5-Phosphoribosylamine + Glycine <=> ADP + Orthophosphate + 5'-Phosphoribosylglycinamide (R04144, EC 6.3.4.13). Catalysed by phosphoribosylamine--glycine ligase / phosphoribosylglycinamide formyltransferase / phosphoribosylformylglycinamidine cyclo-ligase: GART (125174755).
Step 3: 5'-Phosphoribosylglycinamide <=> 5'-Phosphoribosyl-N-formylglycinamide. 10-Formyltetrahydrofolate + 5'-Phosphoribosylglycinamide <=> Tetrahydrofolate + 5'-Phosphoribosyl-N-formylglycinamide (R04325, EC 2.1.2.2). Catalysed by phosphoribosylamine--glycine ligase / phosphoribosylglycinamide formyltransferase / phosphoribosylformylglycinamidine cyclo-ligase: GART.
Step 4: 5'-Phosphoribosyl-N-formylglycinamide <=> 2-(Formamido)-N1-(5'-phosphoribosyl)acetamidine. ATP + 5'-Phosphoribosyl-N-formylglycinamide + L-Glutamine + H2O <=> ADP + Orthophosphate + 2-(Formamido)-N1-(5'-phosphoribosyl)acetamidine + L-Glutamate (R04463, EC 6.3.5.3). Catalysed by phosphoribosylformylglycinamidine synthase: PFAS (125151887).
Step 5: 2-(Formamido)-N1-(5'-phosphoribosyl)acetamidine <=> Aminoimidazole ribotide. ATP + 2-(Formamido)-N1-(5'-phosphoribosyl)acetamidine <=> ADP + Orthophosphate + Aminoimidazole ribotide (R04208, EC 6.3.3.1). Catalysed by phosphoribosylamine--glycine ligase / phosphoribosylglycinamide formyltransferase / phosphoribosylformylglycinamidine cyclo-ligase: GART.
Step 6: Aminoimidazole ribotide <=> 5-Carboxyamino-1-(5-phospho-D-ribosyl)imidazole. Reaction R07404. No gene is listed for this step.
Step 7: 5-Carboxyamino-1-(5-phospho-D-ribosyl)imidazole <=> 1-(5-Phospho-D-ribosyl)-5-amino-4-imidazolecarboxylate. Reaction R07405. No gene is listed for this step.
  Alternative to steps 6-7: Aminoimidazole ribotide <=> 1-(5-Phospho-D-ribosyl)-5-amino-4-imidazolecarboxylate. 1-(5-Phospho-D-ribosyl)-5-amino-4-imidazolecarboxylate <=> Aminoimidazole ribotide + CO2 (R04209, EC 4.1.1.21). Catalysed by phosphoribosylaminoimidazole carboxylase / phosphoribosylaminoimidazole-succinocarboxamide synthase: PAICS (125163377).
Step 8: 1-(5-Phospho-D-ribosyl)-5-amino-4-imidazolecarboxylate <=> 1-(5'-Phosphoribosyl)-5-amino-4-(N-succinocarboxamide)-imidazole. ATP + 1-(5-Phospho-D-ribosyl)-5-amino-4-imidazolecarboxylate + L-Aspartate <=> ADP + Orthophosphate + 1-(5'-Phosphoribosyl)-5-amino-4-(N-succinocarboxamide)-imidazole (R04591, EC 6.3.2.6). Catalysed by phosphoribosylaminoimidazole carboxylase / phosphoribosylaminoimidazole-succinocarboxamide synthase: PAICS.
Step 9: 1-(5'-Phosphoribosyl)-5-amino-4-(N-succinocarboxamide)-imidazole <=> 1-(5'-Phosphoribosyl)-5-amino-4-imidazolecarboxamide. 1-(5'-Phosphoribosyl)-5-amino-4-(N-succinocarboxamide)-imidazole <=> Fumarate + 1-(5'-Phosphoribosyl)-5-amino-4-imidazolecarboxamide (R04559, EC 4.3.2.2). Catalysed by adenylosuccinate lyase: ADSL (125170503).
Step 10: 1-(5'-Phosphoribosyl)-5-amino-4-imidazolecarboxamide <=> 1-(5'-Phosphoribosyl)-5-formamido-4-imidazolecarboxamide. 10-Formyltetrahydrofolate + 1-(5'-Phosphoribosyl)-5-amino-4-imidazolecarboxamide <=> Tetrahydrofolate + 1-(5'-Phosphoribosyl)-5-formamido-4-imidazolecarboxamide (R04560, EC 2.1.2.3). Catalysed by phosphoribosylaminoimidazolecarboxamide formyltransferase / IMP cyclohydrolase: ATIC (125172914).
Step 11: 1-(5'-Phosphoribosyl)-5-formamido-4-imidazolecarboxamide <=> IMP. IMP + H2O <=> 1-(5'-Phosphoribosyl)-5-formamido-4-imidazolecarboxamide (R01127, EC 3.5.4.10). Catalysed by phosphoribosylaminoimidazolecarboxamide formyltransferase / IMP cyclohydrolase: ATIC.

[Lysine degradation, lysine => saccharopine => acetoacetyl-CoA (module M00032, complete in this genome)]
Step 1: L-Lysine <=> N6-(L-1,3-Dicarboxypropyl)-L-lysine. N6-(L-1,3-Dicarboxypropyl)-L-lysine + NADP+ + H2O <=> L-Lysine + 2-Oxoglutarate + NADPH + H+ (R00716, EC 1.5.1.8). Catalysed by alpha-aminoadipic semialdehyde synthase: AASS (125160638).
Step 2: N6-(L-1,3-Dicarboxypropyl)-L-lysine <=> L-2-Aminoadipate 6-semialdehyde. N6-(L-1,3-Dicarboxypropyl)-L-lysine + NAD+ + H2O <=> L-Glutamate + L-2-Aminoadipate 6-semialdehyde + NADH + H+ (R02313, EC 1.5.1.9). Catalysed by alpha-aminoadipic semialdehyde synthase: AASS.
Step 3: L-2-Aminoadipate 6-semialdehyde <=> L-2-Aminoadipate. L-2-Aminoadipate 6-semialdehyde + NAD+ + H2O <=> L-2-Aminoadipate + NADH + H+ (R03102, EC 1.2.1.31). Catalysed by aldehyde dehydrogenase family 7 member A1: ALDH7A1 (125171631). Alternatively: L-2-Aminoadipate 6-semialdehyde + NADP+ + H2O <=> L-2-Aminoadipate + NADPH + H+ (R03103, EC 1.2.1.31). Catalysed by aldehyde dehydrogenase family 7 member A1: ALDH7A1.
Step 4: L-2-Aminoadipate <=> 2-Oxoadipate. L-2-Aminoadipate + 2-Oxoglutarate <=> 2-Oxoadipate + L-Glutamate (R01939, EC 2.6.1.39). Catalysed by kynurenine/2-aminoadipate aminotransferase: AADAT (125163383).
Step 5: 2-Oxoadipate + Enzyme N6-(lipoyl)lysine => [Dihydrolipoyllysine-residue succinyltransferase] S-glutaryldihydrolipoyllysine. 2-Oxoadipate + Enzyme N6-(lipoyl)lysine <=> [Dihydrolipoyllysine-residue succinyltransferase] S-glutaryldihydrolipoyllysine + CO2 (R01940, EC 1.2.4.-). Catalysed by 2-oxoadipate dehydrogenase E1 component: DHTKD1 (125171005). Alternatively: 2-Oxoadipate + Thiamin diphosphate <=> 4-Carboxy-1-hydroxybutyryl-ThPP + CO2 (R13166, EC 1.2.4.-). Catalysed by 2-oxoadipate dehydrogenase E1 component: DHTKD1. Then: 4-Carboxy-1-hydroxybutyryl-ThPP + Enzyme N6-(lipoyl)lysine <=> [Dihydrolipoyllysine-residue succinyltransferase] S-glutaryldihydrolipoyllysine + Thiamin diphosphate (R13167, EC 1.2.4.-). Catalysed by 2-oxoadipate dehydrogenase E1 component: DHTKD1.
Step 6: [Dihydrolipoyllysine-residue succinyltransferase] S-glutaryldihydrolipoyllysine => Glutaryl-CoA. Glutaryl-CoA + Enzyme N6-(dihydrolipoyl)lysine <=> CoA + [Dihydrolipoyllysine-residue succinyltransferase] S-glutaryldihydrolipoyllysine (R02571, EC 2.3.1.61). Catalysed by 2-oxoglutarate dehydrogenase E2 component (dihydrolipoamide succinyltransferase): DLST.
  Alternative to steps 5-6: 2-Oxoadipate <=> Glutaryl-CoA. 2-Oxoadipate + CoA + NAD+ <=> Glutaryl-CoA + CO2 + NADH + H+ (R01933, EC 1.2.1.-). Catalysed by dihydrolipoyl dehydrogenase: DLD; 2-oxoglutarate dehydrogenase E2 component (dihydrolipoamide succinyltransferase): DLST; 2-oxoadipate dehydrogenase E1 component: DHTKD1.
Step 7: New starting compound: Enzyme N6-(dihydrolipoyl)lysine <=> Enzyme N6-(lipoyl)lysine. Reaction R07618 (DLD), as in step 6 of module M00009.
Step 8: From the product of step 6: Glutaryl-CoA <=> Crotonoyl-CoA. Glutaryl-CoA + Electron-transferring flavoprotein <=> Crotonoyl-CoA + Reduced electron-transferring flavoprotein + CO2 (R02488, EC 1.3.8.6). Catalysed by glutaryl-CoA dehydrogenase: GCDH (125152753).
Step 9: Crotonoyl-CoA <=> (S)-3-Hydroxybutanoyl-CoA. Reaction R03026 (ECHS1, EHHADH, HADHA), as in step 26 of module M00087.
Step 10: (S)-3-Hydroxybutanoyl-CoA <=> Acetoacetyl-CoA. Reaction R01975 (HADH, EHHADH), as in step 27 of module M00087.

[Methionine salvage pathway (module M00034, complete in this genome)]
Step 1: L-Methionine <=> S-Adenosyl-L-methionine. Orthophosphate + Diphosphate + S-Adenosyl-L-methionine <=> ATP + L-Methionine + H2O (R00177, EC 2.5.1.6). Catalysed by S-adenosylmethionine synthetase: MAT1A (125147934), MAT2A (125161932), MAT2B (125168932).
Step 2: S-Adenosyl-L-methionine <=> S-Adenosylmethioninamine. S-Adenosyl-L-methionine + H+ <=> S-Adenosylmethioninamine + CO2 (R00178, EC 4.1.1.50). Catalysed by S-adenosylmethionine decarboxylase: AMD1 (125166052).
Step 3: S-Adenosylmethioninamine <=> 5'-Methylthioadenosine. S-Adenosylmethioninamine + Putrescine <=> 5'-Methylthioadenosine + Spermidine (R01920, EC 2.5.1.16). Catalysed by spermidine synthase: SRM (125172278).
Step 4: 5'-Methylthioadenosine <=> 5-Methylthio-D-ribose. Reaction R01401. No gene is listed for this step.
Step 5: 5-Methylthio-D-ribose <=> S-Methyl-5-thio-D-ribose 1-phosphate. Reaction R04143. No gene is listed for this step.
  Alternative to steps 4-5: 5'-Methylthioadenosine <=> S-Methyl-5-thio-D-ribose 1-phosphate. 5'-Methylthioadenosine + Orthophosphate <=> Adenine + S-Methyl-5-thio-D-ribose 1-phosphate (R01402, EC 2.4.2.28). Catalysed by 5'-methylthioadenosine phosphorylase: MTAP (125150880); purine-nucleoside/S-methyl-5'-thioadenosine phosphorylase / adenosine deaminase: LACC1 (125165865).
Step 6: S-Methyl-5-thio-D-ribose 1-phosphate <=> S-Methyl-5-thio-D-ribulose 1-phosphate (R04420, EC 5.3.1.23). Catalysed by methylthioribose-1-phosphate isomerase: MRI1 (125148849).
Step 7: S-Methyl-5-thio-D-ribulose 1-phosphate <=> 2,3-Diketo-5-methylthiopentyl-1-phosphate. S-Methyl-5-thio-D-ribulose 1-phosphate <=> 2,3-Diketo-5-methylthiopentyl-1-phosphate + H2O (R07392, EC 4.2.1.109). Catalysed by methylthioribulose-1-phosphate dehydratase: APIP (125176383).
Step 8: 2,3-Diketo-5-methylthiopentyl-1-phosphate <=> 2-Hydroxy-3-keto-5-methylthiopentenyl-1-phosphate. Reaction R07393. No gene is listed for this step.
Step 9: 2-Hydroxy-3-keto-5-methylthiopentenyl-1-phosphate <=> 1,2-Dihydroxy-5-(methylthio)pent-1-en-3-one. Reaction R07394. No gene is listed for this step.
  Alternative to steps 8-9: 2,3-Diketo-5-methylthiopentyl-1-phosphate <=> 1,2-Dihydroxy-5-(methylthio)pent-1-en-3-one. 2,3-Diketo-5-methylthiopentyl-1-phosphate + H2O <=> 1,2-Dihydroxy-5-(methylthio)pent-1-en-3-one + Orthophosphate (R07395, EC 3.1.3.77). Catalysed by enolase-phosphatase E1: ENOPH1 (125163475).
Step 10: 1,2-Dihydroxy-5-(methylthio)pent-1-en-3-one <=> 4-Methylthio-2-oxobutanoic acid. 1,2-Dihydroxy-5-(methylthio)pent-1-en-3-one + Oxygen <=> 4-Methylthio-2-oxobutanoic acid + Formate (R07364, EC 1.13.11.54). Catalysed by 1,2-dihydroxy-3-keto-5-methylthiopentene dioxygenase: ADI1 (125158329).
Step 11: 4-Methylthio-2-oxobutanoic acid <=> L-Methionine. 4-Methylthio-2-oxobutanoic acid + L-Glutamate <=> L-Methionine + 2-Oxoglutarate (R07396, EC 2.6.1.5). Catalysed by tyrosine aminotransferase: TAT (125152963).

[Leucine degradation, leucine => acetoacetate + acetyl-CoA (module M00036, complete in this genome)]
Step 1: L-Leucine <=> 4-Methyl-2-oxopentanoate. L-Leucine + 2-Oxoglutarate <=> 4-Methyl-2-oxopentanoate + L-Glutamate (R01090, EC 2.6.1.42). Catalysed by branched-chain amino acid aminotransferase: BCAT2 (125153402), BCAT1 (125170886).
